EMBL GEMs Staphylococcus aureus subsp aureus NCTC 8325: Valine, leucine, and isoleucine metabolism
Organism: Staphylococcus aureus subsp aureus NCTC 8325
14 reactions and 13 genes.
The model file names no subsystems; reactions are grouped by the subsystem or pathway that their identifiers have in BiGG, VMH, KEGG or MetaCyc, so a group may be only a fragment of its pathway.

1. Acetolactate synthase (ACLS), EC 2.2.1.6
   H+ + 2 Pyruvate → (S)-2-Acetolactate + CO2  (cytosol)
   Genes: (YP_500764.1 and YP_500765.1) or (YP_500765.1 and YP_500936.1)

2. Dihydroxy-acid dehydratase (2,3-dihydroxy-3-methylbutanoate) (DHAD1), EC 4.2.1.9
   (R)-2,3-Dihydroxy-3-methylbutanoate → 3-Methyl-2-oxobutanoate + H2O  (cytosol)
   Genes: YP_500763.1

3. 2-isopropylmalate synthase (IPPS), EC 2.3.3.13
   3-Methyl-2-oxobutanoate + Acetyl-CoA + H2O → 3-Carboxy-3-hydroxy-4-methylpentanoate + CoA + H+  (cytosol)
   Genes: YP_499467.1 or YP_500767.1

4. 2-isopropylmalate hydratase (IPPMIb), EC 4.2.1.33
   2-Isopropylmaleate + H2O ⇌ 3-Carboxy-3-hydroxy-4-methylpentanoate  (cytosol)
   Genes: YP_500769.1 and YP_500770.1

5. Valine transaminase (VALTA), EC 2.6.1.6
   2-Oxoglutarate + L-Valine ⇌ 3-Methyl-2-oxobutanoate + L-Glutamate  (cytosol)
   Genes: YP_499108.1

6. Isoleucine transaminase (ILETA), EC 2.6.1.42
   2-Oxoglutarate + L-Isoleucine ⇌ (S)-3-Methyl-2-oxopentanoate + L-Glutamate  (cytosol)
   Genes: YP_499108.1

7. Leucine transaminase (LEUTA), EC 2.6.1.67
   2-Oxoglutarate + L-Leucine ⇌ 4-Methyl-2-oxopentanoate + L-Glutamate  (cytosol)
   Genes: YP_499108.1

8. 3-isopropylmalate dehydrogenase (IPMD), EC 1.1.1.85
   3-Carboxy-2-hydroxy-4-methylpentanoate + NAD+ → 3-Carboxy-4-methyl-2-oxopentanoate + H+ + NADH  (cytosol)
   Genes: YP_500768.1

9. 2-Oxo-4-methyl-3-carboxypentanoate decarboxylation (OMCDC), EC 1.1.1.85
   3-Carboxy-4-methyl-2-oxopentanoate + H+ → 4-Methyl-2-oxopentanoate + CO2  (cytosol)
   Genes: YP_500768.1 (can also be spontaneous)

10. 3-isopropylmalate dehydratase (IPPMIa), EC 4.2.1.33
   3-Carboxy-2-hydroxy-4-methylpentanoate ⇌ 2-Isopropylmaleate + H2O  (cytosol)
   Genes: YP_500769.1 and YP_500770.1

11. L-threonine deaminase (THRD_L), EC 4.3.1.19
   L-Threonine → 2-Oxobutanoate + Ammonium  (cytosol)
   Genes: YP_499972.1 or YP_500771.1

12. 2-aceto-2-hydroxybutanoate synthase (ACHBS), EC 2.2.1.6
   2-Oxobutanoate + H+ + Pyruvate → (S)-2-Aceto-2-hydroxybutanoate + CO2  (cytosol)
   Genes: (YP_500764.1 and YP_500765.1) or (YP_500765.1 and YP_500936.1)

13. Ketol-acid reductoisomerase (2-Acetolactate) (KARA2), EC 1.1.1.86
   (S)-2-Aceto-2-hydroxybutanoate + H+ + NADPH ⇌ (R)-2,3-Dihydroxy-3-methylpentanoate + NADP+  (cytosol)
   Genes: YP_500766.1

14. Dihydroxy-acid dehydratase (2,3-dihydroxy-3-methylpentanoate) (DHAD2), EC 4.2.1.9
   (R)-2,3-Dihydroxy-3-methylpentanoate → (S)-3-Methyl-2-oxopentanoate + H2O  (cytosol)
   Genes: YP_500763.1

Genes: YP_500764.1, YP_500765.1, YP_500936.1, YP_500763.1, YP_499108.1, YP_500768.1, YP_500769.1, YP_500770.1, YP_499467.1, YP_500767.1, YP_500766.1, YP_499972.1, YP_500771.1